Formaldehyde assimilation: Ribulose monophosphate pathway in Treponema pallidum subsp. pallidum str. Nichols
Subsystem of Treponema_pallidum_subsp._pallidum_str._Nichols_SEED_model (yw595/SEED), a genome-scale metabolic model of Treponema pallidum subsp. pallidum str. Nichols. It holds 7 reactions and 6 genes.
The model file names no subsystems; reactions are grouped by the subsystem or pathway that their identifiers have in BiGG, VMH, KEGG or MetaCyc, so a group may be only a fragment of its pathway.

1. 6-Phospho-D-gluconate:NADP+ 2-oxidoreductase (decarboxylating), EC 1.1.1.351, 1.1.1.44
   NADP + 6-Phospho-D-gluconate → NADPH + CO2 + D-Ribulose5-phosphate  (cytosol)
   Genes: peg.330

2. D-Fructose-1,6-bisphosphate D-glyceraldehyde-3-phosphate-lyase, EC 4.1.2.13
   D-fructose-1,6-bisphosphate ⇌ Glycerone-phosphate + Glyceraldehyde3-phosphate  (cytosol)
   Genes: peg.658

3. 2-dehydro-3-deoxy-D-gluconate-6-phosphate, EC 4.1.2.-, 4.1.2.14
   2-Keto-3-deoxy-6-phosphogluconate ⇌ Pyruvate + Glyceraldehyde3-phosphate  (cytosol)
   Genes: peg.566

4. beta-D-Glucose 6-phosphate ketol-isomerase, EC 5.3.1.9
   beta-D-Glucose 6-phosphate ⇌ D-fructose-6-phosphate  (cytosol)
   Genes: peg.475

5. L-Glutamine:D-fructose-6-phosphate aminotransferase (hexose, EC 2.6.1.16
   L-Glutamine + D-fructose-6-phosphate ⇌ L-Glutamate + D-Glucosamine phosphate  (cytosol)
   Genes: peg.856

6. D-Glucose-6-phosphate ketol-isomerase, EC 5.3.1.9
   D-glucose-6-phosphate ⇌ D-fructose-6-phosphate  (cytosol)
   Genes: peg.475

7. D-Glucose-6-phosphate:NADP+ 1-oxoreductase, EC 1.1.1.363, 1.1.1.49
   NADP + D-glucose-6-phosphate ⇌ NADPH + H+ + 6-phospho-D-glucono-1-5-lactone  (cytosol)
   Genes: peg.478

Genes: peg.330, peg.658, peg.566, peg.475, peg.856, peg.478